The Consensus Genome-Scale Metabolic Model of Yeast (hongzhonglu/digital_cell_course): Purine metabolism
Organism: Saccharomyces cerevisiae S288C
70 reactions and 41 genes.

- AMP + H+ + H2O -> ammonium + IMP in the cytoplasm. adenosine monophosphate deaminase (EC 3.5.4.6), encoded by AMD1.
- GTP + IMP + L-aspartate -> adenylo-succinate + GDP + 2 H+ + phosphate in the cytoplasm. adenylosuccinate synthase (EC 6.3.4.4), encoded by ADE12.
- adenylo-succinate <-> AMP + fumarate in the cytoplasm. adenylosuccinate lyase (EC 4.3.2.2), encoded by ADE13.
- H2O + IMP + NAD -> H+ + NADH + xanthosine-5-phosphate in the cytoplasm. IMP dehydrogenase (EC 1.1.1.205), encoded by IMD2 or IMD3 or IMD4. PMID 11003640.
- ATP + H2O + L-glutamine + xanthosine-5-phosphate -> AMP + diphosphate + GMP + 2 H+ + L-glutamate in the cytoplasm. GMP synthase (EC 6.3.5.2), encoded by GUA1.
- dATP + GMP <-> dADP + GDP in the cytoplasm. guanylate kinase (GMP:dATP) (EC 2.7.4.8), encoded by GUK1.
- ATP + dADP -> ADP + dATP in the cytoplasm. nucleoside diphosphate kinase (EC 2.7.4.6), encoded by YNK1.
- dATP + H+ + H2O -> ammonium + dITP in the cytoplasm. dATP deamination, no gene assigned.
- ATP + dIDP <-> ADP + dITP in the cytoplasm. nucleoside diphosphate kinase (EC 2.7.4.6), encoded by YNK1.
- dATP + H2O -> dAMP + diphosphate + H+ in the cytoplasm. Inosine triphosphate pyrophosphatase (ITPase) (Inosine triphosphatase) (EC 3.6.1.9) (Hydroxylaminopurine sensitivity protein 1) (Non-canonical purine NTP pyrophosphatase) (Non-standard purine NTP pyrophosphatase) (Nucleoside-triphosphate diphosphatase) (Nucleoside-triphosphate pyrophosphatase) (NTPase), encoded by HAM1. added after new annotation (PR #142)
- ATP + dAMP <-> ADP + dADP in the cytoplasm. deoxyadenylate kinase, encoded by FAP7.
- dADP + H+ + H2O -> ammonium + dIDP in the cytoplasm. dADP deamination, no gene assigned.
- dATP + H2O -> dADP + H+ + phosphate in the cytoplasm. Endopolyphosphatase (EC 3.6.1.10) (Deoxyadenosine triphosphate phosphohydrolase) (dATP phosphohydrolase) (EC 3.6.1.-) (Exopolyphosphatase) (EC 3.6.1.11) (Phosphate metabolism protein 5), encoded by PPN1. added after new annotation (PR #142)
- GMP + H2O -> guanosine + phosphate in the cytoplasm. 5'-nucleotidase (GMP), encoded by PHM8. PMID 23670538.
- ATP + guanosine -> ADP + GMP + H+ in the cytoplasm. guanosine kinase, no gene assigned.
- H2O + xanthosine-5-phosphate -> phosphate + xanthosine in the cytoplasm. 5'-nucleotidase (XMP), no gene assigned.
- phosphoribosyl-formamido-carboxamide <-> H2O + IMP in the cytoplasm. inosine monophosphate cyclohydrolase (EC 2.1.2.3, 3.5.4.10), encoded by ADE16 or ADE17.
- ATP -> 3',5'-cyclic AMP + diphosphate in the cytoplasm. adenylate cyclase (EC 4.6.1.1), encoded by CYR1.
- AMP + ATP -> 2 ADP in the cytoplasm. adenylate kinase (EC 2.7.4.3), encoded by FAP7 or ADK1.
- ADP + GTP + H+ -> P1-(5'-adenosyl),P4-(5'-guanosyl) tetraphosphate + phosphate in the cytoplasm. ATP adenylyltransferase (EC 2.7.7.5, 2.7.7.53), encoded by APA1.
- GDP + GTP + H+ -> P(1),P(4)-bis(5'-guanosyl) tetraphosphate + phosphate in the cytoplasm. ATP adenylyltransferase (EC 2.7.7.5, 2.7.7.53), encoded by APA1.
- 2'-deoxyadenosine + H+ + H2O -> 2'-deoxyinosine + ammonium in the cytoplasm. deoxyadenosine deaminase (EC 3.5.4.2), encoded by AAH1.
- ADP + H2O -> AMP + H+ + phosphate in the cytoplasm. nucleoside diphosphatase (EC 3.6.1.5), encoded by YND1. PMID 10409709.
- GDP + H2O -> GMP + H+ + phosphate in the cytoplasm. nucleoside diphosphatase (EC 3.6.1.5), encoded by YND1. PMID 10409709.
- ATP + GDP -> ADP + GTP in the cytoplasm. nucleoside diphosphate kinase (EC 2.7.4.6), encoded by YNK1.
- GTP + H2O -> GDP + H+ + phosphate in the cytoplasm. nucleoside triphosphatase (EC 3.6.1.5), encoded by FUN12 or DNM1 or YND1. PMID 10409709.
- H2O + L-glutamine + PRPP -> 5-phosphoribosylamine + diphosphate + L-glutamate in the cytoplasm. phosphoribosylpyrophosphate amidotransferase (EC 2.4.2.14), encoded by ADE4.
- 5-phosphoribosylamine + ATP + L-glycine -> 5-phospho-ribosyl-glycineamide + ADP + H+ + phosphate in the cytoplasm. phosphoribosylglycinamidine synthetase (EC 6.3.3.1, 6.3.4.13), encoded by ADE57.
- 10-formyl-THF + 5-phospho-ribosyl-glycineamide -> 5'-phosphoribosyl-N-formylglycineamide + H+ + THF in the cytoplasm. glycinamide ribotide transformylase (EC 2.1.2.2), encoded by ADE8.
- 5'-phosphoribosyl-N-formylglycineamide + ATP + H2O + L-glutamine -> 5'-phosphoribosyl-N-formylglycineamidine + ADP + H+ + L-glutamate + phosphate in the cytoplasm. 5'-phosphoribosylformyl glycinamidine synthetase (EC 6.3.5.3), encoded by ADE6.
- 5'-phosphoribosyl-N-formylglycineamidine + ATP -> 5'-phosphoribosyl-5-aminoimidazole + ADP + H+ + phosphate in the cytoplasm. phopshoribosylaminoimidazole synthetase (EC 6.3.3.1, 6.3.4.13), encoded by ADE57. MetaNetX ID curated (PR #220) | alternative MetaNetX ID MNXR108734 (PR #220) | model.S(601,678) curated (PR #222)
- 5'-phosphoribosyl-5-aminoimidazole + CO2 -> H+ + phosphoribosyl-carboxy-aminoimidazole in the cytoplasm. phosphoribosylaminoimidazole-carboxylase (EC 4.1.1.21), encoded by ADE2. alternative MetaNetX ID MNXR136160 (PR #220) | KEGG ID curated (PR #220) | alternative KEGG ID "R07404, R7405" (PR #220) | model.S(288,700) curated (PR #222) | model.S(324,700) curated (PR #222) | model.S(610,700) curated (PR #222) | model.S(1035,700) curated (PR #222)
- ATP + L-aspartate + phosphoribosyl-carboxy-aminoimidazole -> 5'-phosphoribosyl-4-(N-succinocarboxamide)-5-aminoimidazole + ADP + 2 H+ + phosphate in the cytoplasm. phosphoribosyl amino imidazolesuccinocarbozamide synthetase (EC 6.3.2.6), encoded by ADE1. model.S(601,697) curated (PR #222)
- 5'-phosphoribosyl-4-(N-succinocarboxamide)-5-aminoimidazole -> AICAR + fumarate in the cytoplasm. adenylosuccinate lyase (AICAR) (EC 4.3.2.2), encoded by ADE13.
- 10-formyl-THF + AICAR <-> phosphoribosyl-formamido-carboxamide + THF in the cytoplasm. phosphoribosylaminoimidazolecarboxamide formyltransferase (EC 2.1.2.3, 3.5.4.10), encoded by ADE16 or ADE17.
- ATP + H+ + TRX1 -> dATP + H2O + TRX1 disulphide in the cytoplasm. ribonucleoside-triphosphate reductase (ATP), encoded by TRX2. alternative MetaNetX ID MNXR137376 (PR #220) | model.S(601,741) curated (PR #222)
- GTP + H+ + TRX1 -> dGTP + H2O + TRX1 disulphide in the cytoplasm. ribonucleoside-triphosphate reductase (GTP), encoded by TRX2. alternative MetaNetX ID MNXR137377 (PR #220) | model.S(601,743) curated (PR #222)
- dGTP + H2O -> dGDP + H+ + phosphate in the cytoplasm. nucleoside-triphosphatase (dGTP), no gene assigned.
- ATP + dGMP <-> ADP + dGDP in the cytoplasm. deoxyguanylate kinase (dGMP:ATP) (EC 2.7.4.8), encoded by GUK1.
- ATP + dGDP -> ADP + dGTP in the cytoplasm. nucleoside diphosphate kinase (EC 2.7.4.6), encoded by YNK1.
- dGTP + H2O -> dGMP + diphosphate + H+ in the cytoplasm. 2'-Deoxyguanosine 5'-triphosphate diphosphohydrolase (EC 3.6.1.9), encoded by HAM1. added after new annotation (PR #142)
- dGDP + H2O -> dGMP + H+ + phosphate in the cytoplasm. nucleoside-diphosphatase (dGDP), no gene assigned.
- ADP + H+ + TRX1 -> dADP + H2O + TRX1 disulphide in the cytoplasm. ribonucleotide reductase (EC 1.17.4.1), encoded by RNR1 or RNR4 or RNR3 or RNR2. alternative MetaNetX ID MNXR137337 (PR #220) | model.S(601,745) curated (PR #222)
- ADP + H+ + TRX1 -> dADP + H2O + TRX1 disulphide in the nucleus. ribonucleotide reductase (EC 1.17.4.1), encoded by RNR1 or RNR4 or RNR3 or RNR2. alternative MetaNetX ID MNXR137337 (PR #220) | model.S(607,746) curated (PR #222)
- GDP + H+ + TRX1 -> dGDP + H2O + TRX1 disulphide in the cytoplasm. ribonucleotide reductase (EC 1.17.4.1), encoded by RNR1 or RNR4 or RNR3 or RNR2. alternative MetaNetX ID MNXR137338 (PR #220) | model.S(601,749) curated (PR #222)
- GDP + H+ + TRX1 -> dGDP + H2O + TRX1 disulphide in the nucleus. ribonucleotide reductase (EC 1.17.4.1), encoded by RNR1 or RNR4 or RNR3 or RNR2. alternative MetaNetX ID MNXR137338 (PR #220) | model.S(607,750) curated (PR #222)
- AMP + H2O -> adenosine + phosphate in the cytoplasm. 5'-nucleotidase (AMP), no gene assigned.
- adenosine + H+ + H2O -> ammonium + inosine in the cytoplasm. adenosine deaminase (EC 3.5.4.2), encoded by AAH1.
- ATP + inosine -> ADP + H+ + IMP in the cytoplasm. insosine kinase, no gene assigned.
- adenosine + ATP -> ADP + AMP + H+ in the cytoplasm. adenosine kinase (EC 2.7.1.20), encoded by ADO1.
- adenosine + phosphate <-> adenine + alpha-D-ribose 1-phosphate(2-) in the cytoplasm. adenosine phosphorylase (EC 2.4.2.1), encoded by PNP1. New rxns from databases curation (PR #304)
- adenine + H+ + H2O -> ammonium + hypoxanthine in the cytoplasm. adenine deaminase (EC 3.5.4.2), encoded by AAH1.
- adenine + PRPP -> AMP + diphosphate in the cytoplasm. adenine phosphoribosyltransferase (EC 2.4.2.7), encoded by APT2 or APT1. PMID 9864350.
- ATP + H+ + H2O -> ammonium + ITP in the cytoplasm. ATP deamination, no gene assigned.
- H2O + ITP -> H+ + IDP + phosphate in the cytoplasm. nucleoside triphosphatase (EC 3.6.1.5), encoded by YND1.
- H2O + IDP -> H+ + IMP + phosphate in the cytoplasm. nucleoside diphosphatase (EC 3.6.1.5), encoded by YND1.
- ATP + IDP -> ADP + ITP in the cytoplasm. nucleoside diphosphate kinase (EC 2.7.4.6), encoded by YNK1.
- ADP + H+ + H2O -> ammonium + IDP in the cytoplasm. ADP deamination, no gene assigned.
- H2O + ADP-D-ribose 1''-phosphate <-> phosphate + ADP-ribose in the cytoplasm. ADP-ribose 1''-phosphate phosphatase (EC 3.1.3.84) (EC 3.2.2.-) ([Protein ADP-ribosylglutamate] hydrolase), encoded by POA1 or PDL32. added after new annotation (PR #142)
- H2O + ADP-ribose <-> AMP + 2 H+ + D-ribofuranose 5-phosphate in the cytoplasm. ADP-ribose pyrophosphatase (EC 3.6.1.13) (ADP-ribose diphosphatase) (ADP-ribose phosphohydrolase) (Adenosine diphosphoribose pyrophosphatase) (ADPR-PPase), encoded by YSA1. added after new annotation (PR #142)
- H2O + ribonucleoside 5'-triphosphate -> diphosphate + H+ + ribonucleoside 5'-phosphate in the cytoplasm. nucleoside-triphosphate diphosphohydrolase (EC 3.6.1.9), encoded by HAM1. added after new annotation (PR #142)
- dTTP + H2O -> diphosphate + dTMP + H+ in the cytoplasm. dTTP diphosphohydrolase (EC 3.6.1.9), encoded by HAM1. added after new annotation (PR #142)
- H2O + 2'-deoxyribonucleoside 5'-triphosphate <-> diphosphate + H+ + 2'-deoxyribonucleoside 5'-phosphate in the cytoplasm. Inosine triphosphate pyrophosphatase (ITPase) (Inosine triphosphatase) (EC 3.6.1.9) (Hydroxylaminopurine sensitivity protein 1) (Non-canonical purine NTP pyrophosphatase) (Non-standard purine NTP pyrophosphatase) (Nucleoside-triphosphate diphosphatase) (Nucleoside-triphosphate pyrophosphatase) (NTPase), encoded by HAM1. added after new annotation (PR #142)
- H2O + polyphosphate <-> H+ + 2 phosphate in the cytoplasm. Polyphosphate phosphohydrolase (EC 3.6.1.10, 3.6.1.-, 3.6.1.11), encoded by PPX1 or PPN1. added after new annotation (PR #142)
- H2O + guanosine 2'-monophosphate -> guanosine + phosphate in the cytoplasm. alkaline phosphatase (EC 3.1.3.-), no gene assigned. added after the Biolog update (PR #149); metacyc:RXN-14512;guanosine 2'-monophosphate_P Source
- H2O + 3'-GMP -> guanosine + phosphate in the cytoplasm. Guanosine 3'-phosphate phosphohydrolase (EC 3.1.3.6), no gene assigned. added after the Biolog update (PR #149); rhea:27862;3'-GMP_P Source
- H2O + 3'-AMP -> adenosine + phosphate in the cytoplasm. adenosine 3'-phosphate phosphohydrolase (EC 3.1.3.6), no gene assigned. added after the Biolog update (PR #149); rhea:27898;3'-AMP_P Source
- H2O + triphosphate -> diphosphate + phosphate in the cytoplasm. Triphosphate phosphohydrolase (EC 3.6.1.25), encoded by PPX1 or PPN1. added after the Biolog update (PR #149); rhea:14157;triphosphate_P Source
- adenosine 2'-phosphate + H2O -> adenosine + phosphate in the cytoplasm. alkaline phosphatase (EC 3.1.3.-), no gene assigned. added after the Biolog update (PR #149); rhea:37343;adenosine 2'-phosphate_P Source
- GTP -> 3',5'-cyclic GMP + diphosphate in the cytoplasm. guanylate cyclase (EC 4.6.1.2), encoded by CYR1. New rxns from databases curation (PR #304)

Genes: ADE6, AAH1, APT2, APT1, ADO1, AMD1, CYR1, FAP7, ADK1, ADE13, ADE12, APA1, GUK1, ADE8, GUA1, IMD2, IMD3, IMD4, ADE16, ADE17, YND1, YNK1, FUN12, DNM1, ADE57, ADE1, ADE2, ADE4, TRX2, RNR1, RNR4, RNR3, RNR2, PHM8, POA1, PDL32, YSA1, HAM1, PPX1, PPN1, PNP1